Heavy Metal Tolerance in Sinorhizobium meliloti 1021
Subsystem of Smeli (uditakankananonononono/mega27-02-virtual-cell), a genome-scale metabolic model of Sinorhizobium meliloti 1021. It holds 4 reactions and 1 gene.
The model file names no subsystems; reactions are grouped by the subsystem or pathway that their identifiers have in BiGG, VMH, KEGG or MetaCyc, so a group may be only a fragment of its pathway.

1. Cadmium  Cd2  transport out via proton antiport  cytosolexternal (CD2t5)
   Cadmium [cytosol] + H+ [periplasm] → Cadmium [extracellular space] + H+ [cytosol]
   Genes: SMa1884

2. Cadmium  Cd2  transport out via proton antiport  periplasmexternal (CD2t6)
   Cadmium [periplasm] + H+ [periplasm] → Cadmium [extracellular space] + H+ [cytosol]
   Genes: SMa1884

3. Zinc  Zn2  transport out via proton antiport  cytosolexternal (ZN2t5)
   H+ [periplasm] + Zinc [cytosol] → H+ [cytosol] + Zinc [extracellular space]
   Genes: SMa1884

4. Zinc  Zn2  transport out via proton antiport  periplasmexternal (ZN2t6)
   H+ [periplasm] + Zinc [periplasm] → H+ [cytosol] + Zinc [extracellular space]
   Genes: SMa1884